One subsystem of output_orthofinder_from_HS (PaulineGHG/aucomana), a genome-scale metabolic model of an organism or community that the file does not name: 4 reactions and 6 genes.

reaction | equation | compartment | EC | gene rule | PMID
MTA/SAH nucleosidase | S-adenosyl-L-homocysteine + H2O → S-ribosyl-L-homocysteine + adenine | cytosol | - | EC042_0159 | -
S-Ribosylhomocysteinase (LuxS) | S-ribosyl-L-homocysteine → L-homocysteine + autoinducer 2 | cytosol | - | EC042_2884 | -
5-methyltetrahydropteroyltriglutamate-- homocysteine S-methyltransferase | 5-methyltetrahydropteroyl tri-L-glutamate + L-homocysteine → tetrahydropteroyl tri-L-glutamate + L-methionine | cytosol | - | (EC042_4381 and EC042_0756) or (EC042_4209) | -
S-adenosylmethionine synthetase | ATP + H2O + L-methionine → S-adenosyl-L-methionine + phosphate + diphosphate | cytosol | - | EC042_3149 | -

Genes: EC042_0159, EC042_4381, EC042_0756, EC042_4209, EC042_2884, EC042_3149

Subsystem: S-adenosyl-L-methionine salvage I